One subsystem of AGORA2 Helicobacter pylori GAM103Bi, a genome-scale metabolic model of Helicobacter pylori GAM103Bi, version 2.01: 18 reactions and 3 genes.
Reactions are grouped by the subsystem they have in other AGORA2 strains.

1. Hydrolysis of L-alanyl-L-aspartate, EC 3.4.11.23
   L-alanyl-L-aspartate + H2O <=> L-alanine + L-aspartate  (cytoplasm)
   Genes: HMPREF1393_RS05675 or WP_001926166.1 or HMPREF1393_RS05445
   MetaNetX MNXR63966

2. Hydrolysis of L-alanyl-L-glutamine, EC 3.4.11.23
   L-alanyl-L-glutamine + H2O <=> L-alanine + L-glutamine  (cytoplasm)
   Genes: HMPREF1393_RS05675 or WP_001926166.1 or HMPREF1393_RS05445
   MetaNetX MNXR63967

3. Hydrolysis of L-alanyl-L-glutamate, EC 3.4.11.23
   L-alanyl-L-glutamate + H2O <=> L-alanine + L-glutamate  (cytoplasm)
   Genes: WP_001926166.1 or HMPREF1393_RS05675 or HMPREF1393_RS05445
   MetaNetX MNXR46338

4. Hydrolysis of L-alanylglycine, EC 3.4.11.23
   L-alanylglycine + H2O <=> L-alanine + Glycine  (cytoplasm)
   Genes: WP_001926166.1 or HMPREF1393_RS05675 or HMPREF1393_RS05445
   MetaNetX MNXR63968

5. Hydrolysis of L-alanyl-L-histidine, EC 3.4.11.23
   L-alanyl-L-histidine + H2O <=> L-alanine + L-histidine  (cytoplasm)
   Genes: WP_001926166.1 or HMPREF1393_RS05675 or HMPREF1393_RS05445
   MetaNetX MNXR63969

6. Hydrolysis of L-alanyl-L-leucine, EC 3.4.11.23
   L-alanyl-L-leucine + H2O <=> L-alanine + L-leucine  (cytoplasm)
   Genes: WP_001926166.1 or HMPREF1393_RS05675 or HMPREF1393_RS05445
   MetaNetX MNXR14387

7. Hydrolysis of L-alanyl-L-threonine, EC 3.4.11.23
   L-alanyl-L-threonine + H2O <=> L-alanine + L-threonine  (cytoplasm)
   Genes: WP_001926166.1 or HMPREF1393_RS05675 or HMPREF1393_RS05445
   MetaNetX MNXR80879

8. Hydrolysis of L-methionyl-L-alanine, EC 3.4.11.23
   H2O + L-methionyl-L-alanine <=> L-alanine + L-methionine  (cytoplasm)
   Genes: HMPREF1393_RS05675 or WP_001926166.1 or HMPREF1393_RS05445
   MetaNetX MNXR80876

9. Hydrolysis of Glycyl-L-methionine, EC 3.4.11.23
   Glycyl-L-methionine + H2O <=> Glycine + L-methionine  (cytoplasm)
   Genes: WP_001926166.1 or HMPREF1393_RS05675 or HMPREF1393_RS05445
   MetaNetX MNXR63965

10. Hydrolysis of Glycyl-L-asparagine, EC 3.4.11.23
   Glycyl-L-asparagine + H2O <=> L-asparagine + Glycine  (cytoplasm)
   Genes: WP_001926166.1 or HMPREF1393_RS05675 or HMPREF1393_RS05445
   MetaNetX MNXR63971

11. Hydrolysis of Glycyl-L-aspartate, EC 3.4.11.23
   Glycyl-L-aspartate + H2O <=> L-aspartate + Glycine  (cytoplasm)
   Genes: HMPREF1393_RS05675 or WP_001926166.1 or HMPREF1393_RS05445
   MetaNetX MNXR63975

12. Hydrolysis of Glycyl-L-glutamine, EC 3.4.11.23
   Glycyl-L-glutamine + H2O <=> L-glutamine + Glycine  (cytoplasm)
   Genes: WP_001926166.1 or HMPREF1393_RS05675 or HMPREF1393_RS05445
   MetaNetX MNXR63972

13. Hydrolysis of Glycyl-L-glutamate, EC 3.4.11.23
   Glycyl-L-glutamate + H2O <=> L-glutamate + Glycine  (cytoplasm)
   Genes: WP_001926166.1 or HMPREF1393_RS05675 or HMPREF1393_RS05445
   MetaNetX MNXR63973

14. Hydrolysis of Glycylleucine, EC 3.4.11.2
   Glycylleucine + H2O <=> Glycine + L-leucine  (cytoplasm)
   Genes: HMPREF1393_RS05675 or WP_001926166.1 or HMPREF1393_RS05445
   MetaNetX MNXR100349

15. Hydrolysis of Glycylphenylalanine, EC 3.4.11.2
   Glycylphenylalanine + H2O <=> Glycine + L-phenylalanine  (cytoplasm)
   Genes: WP_001926166.1 or HMPREF1393_RS05675 or HMPREF1393_RS05445
   MetaNetX MNXR100357

16. Hydrolysis of Prolylglycine, EC 3.4.13.18
   Glycylproline + H2O <=> Glycine + L-proline  (cytoplasm)
   Genes: WP_001926166.1 or HMPREF1393_RS05675 or HMPREF1393_RS05445
   MetaNetX MNXR100360

17. Hydrolysis of Glycyl-L-tyrosine, EC 3.4.11.23
   Glycyl-L-tyrosine + H2O <=> Glycine + L-tyrosine  (cytoplasm)
   Genes: WP_001926166.1 or HMPREF1393_RS05675 or HMPREF1393_RS05445
   MetaNetX MNXR29607

18. Gly-Cys aminopeptidase
   Gly-Cys + H2O => L-cysteine + Glycine  (cytoplasm)
   Genes: WP_001926166.1 or HMPREF1393_RS05675 or HMPREF1393_RS05445
   MetaNetX MNXR29604

Genes: HMPREF1393_RS05675, WP_001926166.1, HMPREF1393_RS05445

Subsystem: Peptide metabolism